KBase model GCF_000016405.1: Oxidative Phosphorylation
Organism: Cereibacter sphaeroides ATCC 17025
20 reactions and 30 genes.
The model file names no subsystems; reactions are grouped by the subsystem or pathway that their identifiers have in BiGG, VMH, KEGG or MetaCyc, so a group may be only a fragment of its pathway.

1. hydrogenase (ubiquinone-8: 2 protons), EC 1.18.99.1
   2 H+ [cytosol] + H2 [cytosol] + Ubiquinone-8 [cytosol] -> 2 H+ [extracellular space] + Ubiquinol-8 [cytosol]
   Genes: (RSPH17025_RS17220 and RSPH17025_RS17215) or (RSPH17025_RS17205 and RSPH17025_RS19690)

2. succinate dehyrdogenase
   FADH2 + Ubiquinone-8 -> FAD + H+ + Ubiquinol-8  (cytosol)
   Genes: (RSPH17025_RS00435 and RSPH17025_RS00450 and RSPH17025_RS07890) or RSPH17025_RS00425 or RSPH17025_RS00430

3. Glucose dehydrogenase (ubiquinone-8 as acceptor)
   H2O [cytosol] + D-Glucose [cytosol] + Ubiquinone-8 [extracellular space] -> H+ [cytosol] + GLCN [cytosol] + Ubiquinol-8 [extracellular space]
   Genes: RSPH17025_RS06125

4. NAD(P) transhydrogenase, EC 1.6.1.1
   NADH [cytosol] + NADP [cytosol] + 2 H+ [extracellular space] <-> NAD [cytosol] + NADPH [cytosol] + 2 H+ [cytosol]
   Genes: RSPH17025_RS08065 and RSPH17025_RS08060

5. lactate oxidation, EC 1.1.2.3
   L-Lactate + Ubiquinone-8 -> Pyruvate + Ubiquinol-8  (cytosol)
   Genes: RSPH17025_RS01775

6. Trimethylamine N-oxide reductase (demethylmenaquinol 8)
   H+ [cytosol] + (CH3)3NO [cytosol] + 2-Demethylmenaquinol 8 [extracellular space] <-> H2O [cytosol] + (CH3)3N [cytosol] + 2-Demethylmenaquinone 8 [extracellular space]
   Genes: RSPH17025_RS21755

7. Trimethylamine N-oxide reductase (menaquinol 8)
   H+ + (CH3)3NO + Menaquinol 8 <-> H2O + (CH3)3N + Menaquinone 8  (cytosol)
   Genes: RSPH17025_RS03915 and RSPH17025_RS03910 and RSPH17025_RS03905

8. Trimethylamine N-oxide reductase (demethylmenaquinol 8)
   H+ + (CH3)3NO + 2-Demethylmenaquinol 8 <-> H2O + (CH3)3N + 2-Demethylmenaquinone 8  (cytosol)
   Genes: RSPH17025_RS03915 and RSPH17025_RS03910 and RSPH17025_RS03905

9. Trimethylamine N-oxide reductase (menaquinol 8)
   H+ [cytosol] + (CH3)3NO [cytosol] + Menaquinol 8 [extracellular space] <-> H2O [cytosol] + (CH3)3N [cytosol] + Menaquinone 8 [extracellular space]
   Genes: RSPH17025_RS21755

10. quinone reductase, EC 1.6.5.2, 1.6.5.3
   NADH + H+ + 2-Demethylmenaquinone 8 -> NAD + 2-Demethylmenaquinol 8  (cytosol)
   Genes: RSPH17025_RS17060

11. Dimethyl sulfoxide reductase (Demethylmenaquinol 8)
   DMSO + 2-Demethylmenaquinol 8 <-> H2O + Methyl sulfide + 2-Demethylmenaquinone 8  (cytosol)
   Genes: RSPH17025_RS03915 and RSPH17025_RS03910 and RSPH17025_RS03905

12. Dimethyl sulfoxide reductase (Menaquinol 8)
   DMSO + Menaquinol 8 <-> H2O + Methyl sulfide + Menaquinone 8  (cytosol)
   Genes: RSPH17025_RS03915 and RSPH17025_RS03910 and RSPH17025_RS03905

13. NADH dehydrogenase (menaquinone-8 & 0 protons), EC 1.6.5.3
   NADH + H+ + Menaquinone 8 -> NAD + Menaquinol 8  (cytosol)
   Genes: RSPH17025_RS17060

14. Nitrate reductase (Menaquinol-8)
   2 H+ [cytosol] + Nitrate [cytosol] + Menaquinol 8 [cytosol] <-> H2O [cytosol] + 2 H+ [extracellular space] + Nitrite [cytosol] + Menaquinone 8 [cytosol]
   Genes: RSPH17025_RS16455 and RSPH17025_RS20345

15. glycerol-3-phosphate dehydrogenase (menaquinone-8), EC 1.1.99.5
   Glycerol-3-phosphate + Menaquinone 8 -> Glycerone-phosphate + Menaquinol 8  (cytosol)
   Genes: RSPH17025_RS06110

16. cytochrome oxidase bd (menaquinol-8: 2 protons)
   0.5 O2 [cytosol] + 2 H+ [cytosol] + Menaquinol 8 [cytosol] -> H2O [cytosol] + 2 H+ [extracellular space] + Menaquinone 8 [cytosol]
   Genes: RSPH17025_RS14265 or RSPH17025_RS19690 or RSPH17025_RS14270 or RSPH17025_RS19685 or RSPH17025_RS00425

17. L-Lactate dehydrogenase (menaquinone), EC 1.1.2.3
   L-Lactate + Menaquinone 8 -> Pyruvate + Menaquinol 8  (cytosol)
   Genes: RSPH17025_RS01775

18. Hydrogenase (menaquinone8: 2 protons), EC 1.18.99.1
   2 H+ [cytosol] + H2 [cytosol] + Menaquinone 8 [cytosol] -> 2 H+ [extracellular space] + Menaquinol 8 [cytosol]
   Genes: RSPH17025_RS17220 and RSPH17025_RS17215

19. Hydrogenase (Demethylmenaquinone-8: 2 protons), EC 1.18.99.1
   2 H+ [cytosol] + H2 [cytosol] + 2-Demethylmenaquinone 8 [cytosol] -> 2 H+ [extracellular space] + 2-Demethylmenaquinol 8 [cytosol]
   Genes: RSPH17025_RS17220 and RSPH17025_RS17215

20. Nitrate reductase (Ubiquinol-8), EC 1.7.99.4
   2 H+ [cytosol] + Nitrate [cytosol] + Ubiquinol-8 [cytosol] -> H2O [cytosol] + 2 H+ [extracellular space] + Nitrite [cytosol] + Ubiquinone-8 [cytosol]
   Genes: (RSPH17025_RS16455 and RSPH17025_RS20345) or (RSPH17025_RS20355 and RSPH17025_RS16445 and RSPH17025_RS16450 and RSPH17025_RS16435 and RSPH17025_RS20350 and RSPH17025_RS16440)